One subsystem of Agrobacterium_tumefaciens_str._C58_SEED_model (yw595/SEED), a genome-scale metabolic model of Agrobacterium fabrum str. C58: 39 reactions and 35 genes.
The model file names no subsystems; reactions are grouped by the subsystem or pathway that their identifiers have in BiGG, VMH, KEGG or MetaCyc, so a group may be only a fragment of its pathway.

1. (3R)-3-Hydroxybutanoyl-[acyl-carrier-protein] hydro-lyase, EC 2.3.1.85
   (R)-3-Hydroxydecanoyl-[acyl-carrier protein] <=> H2O + (2E)-Decenoyl-[acp]  (cytosol)
   Genes: (peg.142) or (peg.1406)

2. Decanoyl-[acyl-carrier protein]:malonyl-CoA, EC 1.3.1.10
   NADPH + H+ + (2E)-Decenoyl-[acp] => NADP + Decanoyl-ACP  (cytosol)
   Genes: (peg.5063) or (peg.4858 and peg.4864)

3. Decanoyl-[acyl-carrier protein]:malonyl-[acyl-carrier-protein], EC 2.3.1.41
   H+ + Decanoyl-ACP + Malonyl-acyl-carrierprotein- => CO2 + 3-oxododecanoyl-acp + ACP  (cytosol)
   Genes: (peg.1199 and peg.4023) or (peg.1199 and peg.1614 and peg.1615) or (peg.1113 and peg.1199) or (peg.141)

4. (3R)-3-Hydroxydodecanoyl-[acyl-carrier-protein]:NADP+ oxidoreductase, EC 1.1.1.100
   NADP + D-3-Hydroxydodecanoyl-[acp] <=> NADPH + H+ + 3-oxododecanoyl-acp  (cytosol)
   Genes: (peg.4887) or (peg.4135) or (peg.5110) or (peg.4402) or (peg.2916) or (peg.1110) or (peg.4925) or (peg.4811) or (peg.3654) or (peg.4027) or (peg.703) or (peg.3372) or (peg.4679) or (peg.1355)

5. acetyl-CoA:[acyl-carrier-protein] S-acetyltransferase, EC 2.3.1.180
   Acetyl-CoA + ACP <=> CoA + Acetyl-ACP  (cytosol)
   Genes: (peg.1199 and peg.4023) or (peg.1199 and peg.1614 and peg.1615) or (peg.1113 and peg.1199)

6. Acyl-[acyl-carrier-protein]:malonyl-[acyl-carrier-protein], EC 2.3.1.41
   H+ + Malonyl-acyl-carrierprotein- + Acetyl-ACP => CO2 + Acetoacetyl-ACP + ACP  (cytosol)
   Genes: (peg.1199 and peg.4023) or (peg.1199 and peg.1614 and peg.1615) or (peg.1113 and peg.1199) or (peg.141)

7. (3R)-3-Hydroxybutanoyl-[acyl-carrier protein]:NADP+ oxidoreductase, EC 1.1.1.100
   NADP + (R)-3-Hydroxybutanoyl-[acyl-carrier protein] <=> NADPH + H+ + Acetoacetyl-ACP  (cytosol)
   Genes: (peg.4887) or (peg.4135) or (peg.5110) or (peg.4402) or (peg.2916) or (peg.1110) or (peg.4925) or (peg.4811) or (peg.3654) or (peg.4027) or (peg.703) or (peg.3372) or (peg.4679) or (peg.1355)

8. hexadecanoyl-ACP:[acyl-carrier-protein] transferase, EC 2.3.1.2
   CoA + hexadecanoyl-acp <=> Palmitoyl-CoA + ACP  (cytosol)
   Genes: (peg.3514) or (peg.1109)

9. malonyl-ACP:[acyl-carrier-protein] transferase, EC 2.3.1.39
   Malonyl-CoA + ACP <=> CoA + Malonyl-acyl-carrierprotein-  (cytosol)
   Genes: (peg.3514) or (peg.1109)

10. butyryl-[acyl-carrier protein]:malonyl-[acyl-carrier-protein], EC 2.3.1.41
   H+ + Butyryl-ACP + Malonyl-acyl-carrierprotein- => CO2 + 3-Oxohexanoyl-[acp] + ACP  (cytosol)
   Genes: (peg.1199 and peg.4023) or (peg.1199 and peg.1614 and peg.1615) or (peg.1113 and peg.1199) or (peg.141)

11. (3R)-3-Hydroxyhexanoyl-[acyl-carrier-protein]:NADP+ oxidoreductase, EC 1.1.1.100
   NADP + D-3-Hydroxyhexanoyl-[acp] <=> NADPH + H+ + 3-Oxohexanoyl-[acp]  (cytosol)
   Genes: (peg.4887) or (peg.4135) or (peg.5110) or (peg.4402) or (peg.2916) or (peg.1110) or (peg.4925) or (peg.4811) or (peg.3654) or (peg.4027) or (peg.703) or (peg.3372) or (peg.4679) or (peg.1355)

12. Tetradecanoyl-[acyl-carrier protein]:malonyl-[acyl-carrier-protein], EC 2.3.1.41
   H+ + Myristoyl-ACP + Malonyl-acyl-carrierprotein- => CO2 + 3-oxohexadecanoyl-acp + ACP  (cytosol)
   Genes: (peg.1199 and peg.4023) or (peg.1199 and peg.1614 and peg.1615) or (peg.1113 and peg.1199) or (peg.141)

13. (3R)-3-Hydroxypalmitoyl-[acyl-carrier-protein]:NADP+ oxidoreductase, EC 1.1.1.100
   NADP + R-3-hydroxypalmitoyl-acyl-carrierprotein- <=> NADPH + H+ + 3-oxohexadecanoyl-acp  (cytosol)
   Genes: (peg.4887) or (peg.4135) or (peg.5110) or (peg.4402) or (peg.2916) or (peg.1110) or (peg.4925) or (peg.4811) or (peg.3654) or (peg.4027) or (peg.703) or (peg.3372) or (peg.4679) or (peg.1355)

14. hexanoyl-[acyl-carrier protein]:malonyl-[acyl-carrier-protein], EC 2.3.1.41
   H+ + Hexanoyl-ACP + Malonyl-acyl-carrierprotein- => CO2 + 3-oxooctanoyl-acp + ACP  (cytosol)
   Genes: (peg.1199 and peg.4023) or (peg.1199 and peg.1614 and peg.1615) or (peg.1113 and peg.1199) or (peg.141)

15. (3R)-3-Hydroxyoctanoyl-[acyl-carrier-protein]:NADP+ oxidoreductase, EC 1.1.1.100
   NADP + (R)-3-Hydroxyoctanoyl-[acyl-carrier protein] <=> NADPH + H+ + 3-oxooctanoyl-acp  (cytosol)
   Genes: (peg.4887) or (peg.4135) or (peg.5110) or (peg.4402) or (peg.2916) or (peg.1110) or (peg.4925) or (peg.4811) or (peg.3654) or (peg.4027) or (peg.703) or (peg.3372) or (peg.4679) or (peg.1355)

16. dodecanoyl-[acyl-carrier-protein]:malonyl-[acyl-carrier-protein], EC 2.3.1.41
   H+ + Dodecanoyl-ACP + Malonyl-acyl-carrierprotein- => CO2 + 3-oxotetradecanoyl-acp + ACP  (cytosol)
   Genes: (peg.1199 and peg.4023) or (peg.1199 and peg.1614 and peg.1615) or (peg.1113 and peg.1199) or (peg.141)

17. (3R)-3-Hydroxytetradecanoyl-[acyl-carrier-protein]:NADP+, EC 1.1.1.100
   NADP + HMA <=> NADPH + H+ + 3-oxotetradecanoyl-acp  (cytosol)
   Genes: (peg.4887) or (peg.4135) or (peg.5110) or (peg.4402) or (peg.2916) or (peg.1110) or (peg.4925) or (peg.4811) or (peg.3654) or (peg.4027) or (peg.703) or (peg.3372) or (peg.4679) or (peg.1355)

18. Octanoyl-[acyl-carrier protein]:malonyl-[acyl-carrier-protein], EC 2.3.1.41
   H+ + Octanoyl-ACP + Malonyl-acyl-carrierprotein- => CO2 + 3-oxodecanoyl-acp + ACP  (cytosol)
   Genes: (peg.1199 and peg.4023) or (peg.1199 and peg.1614 and peg.1615) or (peg.1113 and peg.1199) or (peg.141)

19. (3R)-3-Hydroxydecanoyl-[acyl-carrier-protein]:NADP+ oxidoreductase, EC 1.1.1.100
   NADP + (R)-3-Hydroxydecanoyl-[acyl-carrier protein] <=> NADPH + H+ + 3-oxodecanoyl-acp  (cytosol)
   Genes: (peg.4887) or (peg.4135) or (peg.5110) or (peg.4402) or (peg.2916) or (peg.1110) or (peg.4925) or (peg.4811) or (peg.3654) or (peg.4027) or (peg.703) or (peg.3372) or (peg.4679) or (peg.1355)

20. Decanoyl-[acyl-carrier protein]:malonyl-CoA, EC 1.3.1.9
   NADH + H+ + (2E)-Decenoyl-[acp] => NAD + Decanoyl-ACP  (cytosol)
   Genes: (peg.755) or (peg.140)

21. (3R)-3-Hydroxybutanoyl-[acyl-carrier-protein] hydro-lyase, EC 2.3.1.85
   D-3-Hydroxyhexanoyl-[acp] <=> H2O + (2E)-Hexenoyl-[acp]  (cytosol)
   Genes: (peg.142) or (peg.1406)

22. Hexanoyl-[acyl-carrier protein]:oxoacyl- and enoyl-reducing and, EC 1.3.1.10
   NADPH + H+ + (2E)-Hexenoyl-[acp] => NADP + Hexanoyl-ACP  (cytosol)
   Genes: (peg.5063) or (peg.4858 and peg.4864)

23. Hexanoyl-[acyl-carrier protein]:malonyl-CoA, EC 1.3.1.9
   NADH + H+ + (2E)-Hexenoyl-[acp] => NAD + Hexanoyl-ACP  (cytosol)
   Genes: (peg.755) or (peg.140)

24. (3R)-3-Hydroxypalmitoyl-[acyl-carrier-protein] hydro-lyase, EC 2.3.1.85
   HMA <=> H2O + (2E)-Tetradecenoyl-[acp]  (cytosol)
   Genes: (peg.142) or (peg.1406)

25. Tetradecanoyl-[acyl-carrier protein]:malonyl-CoA, EC 1.3.1.9
   NADH + H+ + (2E)-Tetradecenoyl-[acp] => NAD + Myristoyl-ACP  (cytosol)
   Genes: (peg.755) or (peg.140)

26. Tetradecanoyl-[acyl-carrier protein]:malonyl-CoA, EC 1.3.1.10
   NADPH + H+ + (2E)-Tetradecenoyl-[acp] => NADP + Myristoyl-ACP  (cytosol)
   Genes: (peg.5063) or (peg.4858 and peg.4864)

27. (3R)-3-Hydroxybutanoyl-[acyl-carrier-protein] hydro-lyase, EC 2.3.1.85
   (R)-3-Hydroxyoctanoyl-[acyl-carrier protein] <=> H2O + (2E)-Octenoyl-[acp]  (cytosol)
   Genes: (peg.142) or (peg.1406)

28. Octanoyl-[acyl-carrier protein]:malonyl-CoA, EC 1.3.1.10
   NADPH + H+ + (2E)-Octenoyl-[acp] => NADP + Octanoyl-ACP  (cytosol)
   Genes: (peg.5063) or (peg.4858 and peg.4864)

29. Octanoyl-[acyl-carrier protein]:malonyl-CoA, EC 1.3.1.9
   NADH + H+ + (2E)-Octenoyl-[acp] => NAD + Octanoyl-ACP  (cytosol)
   Genes: (peg.755) or (peg.140)

30. Palmitate:CoA ligase (AMP-forming), EC 6.2.1.3
   ATP + CoA + H+ + Palmitate => PPi + AMP + Palmitoyl-CoA  (cytosol)
   Genes: (peg.396) or (peg.3516) or (peg.3507) or (peg.1439) or (peg.4630) or (peg.1690)

31. (3R)-3-Hydroxypalmitoyl-[acyl-carrier-protein] hydro-lyase, EC 2.3.1.85
   R-3-hydroxypalmitoyl-acyl-carrierprotein- <=> H2O + (2E)-Hexadecenoyl-[acp]  (cytosol)
   Genes: (peg.142) or (peg.1406)

32. Hexadecanoyl-[acyl-carrier protein]:malonyl-CoA, EC 1.3.1.9
   NADH + H+ + (2E)-Hexadecenoyl-[acp] => NAD + hexadecanoyl-acp  (cytosol)
   Genes: (peg.755) or (peg.140)

33. Hexadecanoyl-[acyl-carrier protein:malonyl-CoA, EC 1.3.1.10
   NADPH + H+ + (2E)-Hexadecenoyl-[acp] => NADP + hexadecanoyl-acp  (cytosol)
   Genes: (peg.5063) or (peg.4858 and peg.4864)

34. (3R)-3-Hydroxybutanoyl-[acyl-carrier-protein] hydro-lyase, EC 4.2.1.58
   (R)-3-Hydroxybutanoyl-[acyl-carrier protein] <=> H2O + But-2-enoyl-[acyl-carrier protein]  (cytosol)
   Genes: (peg.142) or (peg.1406)

35. Butyryl-[acyl-carrier protein]:malonyl-CoA, EC 1.3.1.9
   NADH + H+ + But-2-enoyl-[acyl-carrier protein] => NAD + Butyryl-ACP  (cytosol)
   Genes: (peg.755) or (peg.140)

36. Butyryl-[acyl-carrier protein]:malonyl-CoA, EC 1.3.1.10
   NADPH + H+ + But-2-enoyl-[acyl-carrier protein] => NADP + Butyryl-ACP  (cytosol)
   Genes: (peg.5063) or (peg.4858 and peg.4864)

37. (3R)-3-Hydroxybutanoyl-[acyl-carrier-protein] hydro-lyase, EC 2.3.1.85
   D-3-Hydroxydodecanoyl-[acp] <=> H2O + (2E)-Dodecenoyl-[acp]  (cytosol)
   Genes: (peg.142) or (peg.1406)

38. Dodecanoyl-[acyl-carrier protein]:malonyl-CoA, EC 1.3.1.9
   NADH + H+ + (2E)-Dodecenoyl-[acp] => NAD + Dodecanoyl-ACP  (cytosol)
   Genes: (peg.755) or (peg.140)

39. Dodecanoyl-[acyl-carrier protein]: malonyl-CoA, EC 1.3.1.10
   NADPH + H+ + (2E)-Dodecenoyl-[acp] => NADP + Dodecanoyl-ACP  (cytosol)
   Genes: (peg.5063) or (peg.4858 and peg.4864)

Genes: peg.5063, peg.4858, peg.4864, peg.755, peg.140, peg.142, peg.1406, peg.4887, peg.4135, peg.5110, peg.4402, peg.2916, peg.1110, peg.4925, peg.4811, peg.3654, peg.4027, peg.703, peg.3372, peg.4679, peg.1355, peg.1199, peg.4023, peg.1614, peg.1615, peg.1113, peg.141, peg.3514, peg.1109, peg.396, peg.3516, peg.3507, peg.1439, peg.4630, peg.1690

Subsystem: Fatty acid biosynthesis